# Fatty acid metabolism - Echinococcus granulosus (hydatid tapeworm)
KEGG pathway egl01212
Organism: Echinococcus granulosus (hydatid tapeworm) (Eukaryotes > Animals > other Protostomes > Flatworms)
Genes are placed on KEGG's reference pathway by orthology. The organism may not use every step.
Only part of this genome's gene assignments is listed here.
Class: Pathway map

Fatty acid biosynthesis, initiation (module M00082, partly present):
Step 1: Acetyl-CoA => Malonyl-CoA. ATP + Acetyl-CoA + HCO3- <=> ADP + Orthophosphate + Malonyl-CoA (R00742, EC 6.4.1.2). Catalysed by acetyl-CoA carboxylase / biotin carboxylase 1: EGR_09209.
Step 2: Malonyl-CoA => Malonyl-[acyl-carrier protein]. Malonyl-CoA + Acyl-carrier protein <=> CoA + Malonyl-[acyl-carrier protein] (R01626, EC 2.3.1.39). Catalysed by [acyl-carrier-protein] S-malonyltransferase: EGR_01441.
Step 3: From the substrate of step 1: Acetyl-CoA => Acetyl-[acyl-carrier protein]. Reaction R01624.
Step 4: Acetyl-[acyl-carrier protein] + Malonyl-[acyl-carrier protein] => Acetoacetyl-[acp]. Acetyl-[acyl-carrier protein] + Malonyl-[acyl-carrier protein] <=> Acetoacetyl-[acp] + CO2 + Acyl-carrier protein (R04355, EC 2.3.1.179). Catalysed by 3-oxoacyl-[acyl-carrier-protein] synthase II: EGR_01443.

Further reactions:
  But-2-enoyl-[acyl-carrier protein] => Butyryl-[acp]. Butyryl-[acp] + NADP+ <=> But-2-enoyl-[acyl-carrier protein] + NADPH + H+ (R04430, EC 1.3.1.-). Catalysed by mitochondrial enoyl-[acyl-carrier protein] reductase / trans-2-enoyl-CoA reductase: EGR_09361.
  Butyryl-[acp] + Malonyl-[acyl-carrier protein] => 3-Oxohexanoyl-[acp]. Butyryl-[acp] + Malonyl-[acyl-carrier protein] <=> 3-Oxohexanoyl-[acp] + CO2 + Acyl-carrier protein (R04952, EC 2.3.1.179). Catalysed by 3-oxoacyl-[acyl-carrier-protein] synthase II: EGR_01443.
  trans-Hex-2-enoyl-[acp] => Hexanoyl-[acp]. Hexanoyl-[acp] + NADP+ <=> trans-Hex-2-enoyl-[acp] + NADPH + H+ (R04956, EC 1.3.1.-). Catalysed by mitochondrial enoyl-[acyl-carrier protein] reductase / trans-2-enoyl-CoA reductase: EGR_09361.
  Hexanoyl-[acp] + Malonyl-[acyl-carrier protein] => 3-Oxooctanoyl-[acp]. Hexanoyl-[acp] + Malonyl-[acyl-carrier protein] <=> 3-Oxooctanoyl-[acp] + CO2 + Acyl-carrier protein (R04957, EC 2.3.1.179). Catalysed by 3-oxoacyl-[acyl-carrier-protein] synthase II: EGR_01443.
  trans-Oct-2-enoyl-[acp] => Octanoyl-[acp]. Octanoyl-[acp] + NADP+ <=> trans-Oct-2-enoyl-[acp] + NADPH + H+ (R04959, EC 1.3.1.-). Catalysed by mitochondrial enoyl-[acyl-carrier protein] reductase / trans-2-enoyl-CoA reductase: EGR_09361.
  Octanoyl-[acp] + Malonyl-[acyl-carrier protein] => 3-Oxodecanoyl-[acp]. Octanoyl-[acp] + Malonyl-[acyl-carrier protein] <=> 3-Oxodecanoyl-[acp] + CO2 + Acyl-carrier protein (R04960, EC 2.3.1.179). Catalysed by 3-oxoacyl-[acyl-carrier-protein] synthase II: EGR_01443.
  trans-Dec-2-enoyl-[acp] => Decanoyl-[acp]. Decanoyl-[acp] + NADP+ <=> trans-Dec-2-enoyl-[acp] + NADPH + H+ (R04962, EC 1.3.1.-). Catalysed by mitochondrial enoyl-[acyl-carrier protein] reductase / trans-2-enoyl-CoA reductase: EGR_09361.
  Decanoyl-[acp] + Malonyl-[acyl-carrier protein] => 3-Oxododecanoyl-[acp]. Decanoyl-[acp] + Malonyl-[acyl-carrier protein] <=> 3-Oxododecanoyl-[acp] + CO2 + Acyl-carrier protein (R04963, EC 2.3.1.179). Catalysed by 3-oxoacyl-[acyl-carrier-protein] synthase II: EGR_01443.
  trans-Dodec-2-enoyl-[acp] => Dodecanoyl-[acyl-carrier protein]. Dodecanoyl-[acyl-carrier protein] + NADP+ <=> trans-Dodec-2-enoyl-[acp] + NADPH + H+ (R04725, EC 1.3.1.-). Catalysed by mitochondrial enoyl-[acyl-carrier protein] reductase / trans-2-enoyl-CoA reductase: EGR_09361.
  Dodecanoyl-[acyl-carrier protein] + Malonyl-[acyl-carrier protein] => 3-Oxotetradecanoyl-[acp]. Dodecanoyl-[acyl-carrier protein] + Malonyl-[acyl-carrier protein] <=> 3-Oxotetradecanoyl-[acp] + CO2 + Acyl-carrier protein (R04726, EC 2.3.1.179). Catalysed by 3-oxoacyl-[acyl-carrier-protein] synthase II: EGR_01443.
  trans-Tetradec-2-enoyl-[acp] => Tetradecanoyl-[acp]. Tetradecanoyl-[acp] + NADP+ <=> trans-Tetradec-2-enoyl-[acp] + NADPH + H+ (R04967, EC 1.3.1.-). Catalysed by mitochondrial enoyl-[acyl-carrier protein] reductase / trans-2-enoyl-CoA reductase: EGR_09361.
  Tetradecanoyl-[acp] + Malonyl-[acyl-carrier protein] => 3-Oxohexadecanoyl-[acp]. Tetradecanoyl-[acp] + Malonyl-[acyl-carrier protein] <=> 3-Oxohexadecanoyl-[acp] + CO2 + Acyl-carrier protein (R04968, EC 2.3.1.179). Catalysed by 3-oxoacyl-[acyl-carrier-protein] synthase II: EGR_01443.
  trans-Hexadec-2-enoyl-[acp] => Hexadecanoyl-[acp]. Hexadecanoyl-[acp] + NADP+ <=> trans-Hexadec-2-enoyl-[acp] + NADPH + H+ (R04970, EC 1.3.1.-). Catalysed by mitochondrial enoyl-[acyl-carrier protein] reductase / trans-2-enoyl-CoA reductase: EGR_09361.
  (S)-3-Hydroxyhexadecanoyl-CoA <=> 3-Oxopalmitoyl-CoA. (S)-3-Hydroxyhexadecanoyl-CoA + NAD+ <=> 3-Oxopalmitoyl-CoA + NADH + H+ (R04737, EC 1.1.1.35). Catalysed by 3-hydroxyacyl-CoA dehydrogenase: EGR_03347.
  (S)-3-Hydroxytetradecanoyl-CoA <=> 3-Oxotetradecanoyl-CoA. (S)-3-Hydroxytetradecanoyl-CoA + NAD+ <=> 3-Oxotetradecanoyl-CoA + NADH (R04739, EC 1.1.1.35). Catalysed by 3-hydroxyacyl-CoA dehydrogenase: EGR_03347.
  (S)-3-Hydroxydodecanoyl-CoA <=> 3-Oxododecanoyl-CoA. (S)-3-Hydroxydodecanoyl-CoA + NAD+ <=> 3-Oxododecanoyl-CoA + NADH + H+ (R04741, EC 1.1.1.35). Catalysed by 3-hydroxyacyl-CoA dehydrogenase: EGR_03347.
  (S)-Hydroxydecanoyl-CoA <=> 3-Oxodecanoyl-CoA. (S)-Hydroxydecanoyl-CoA + NAD+ <=> 3-Oxodecanoyl-CoA + NADH + H+ (R04743, EC 1.1.1.35). Catalysed by 3-hydroxyacyl-CoA dehydrogenase: EGR_03347.
  (S)-3-Hydroxyoctanoyl-CoA <=> 3-Oxooctanoyl-CoA. (S)-3-Hydroxyoctanoyl-CoA + NAD+ <=> 3-Oxooctanoyl-CoA + NADH + H+ (R04745, EC 1.1.1.35). Catalysed by 3-hydroxyacyl-CoA dehydrogenase: EGR_03347.
  (S)-Hydroxyhexanoyl-CoA <=> 3-Oxohexanoyl-CoA. (S)-Hydroxyhexanoyl-CoA + NAD+ <=> 3-Oxohexanoyl-CoA + NADH + H+ (R04748, EC 1.1.1.35). Catalysed by 3-hydroxyacyl-CoA dehydrogenase: EGR_03347.
  3-Oxohexanoyl-CoA <=> Butanoyl-CoA + Acetyl-CoA. Acetyl-CoA + Butanoyl-CoA <=> CoA + 3-Oxohexanoyl-CoA (R01177, EC 2.3.1.9). Catalysed by acetyl-CoA C-acetyltransferase: EGR_02595.
  (S)-3-Hydroxybutanoyl-CoA <=> Acetoacetyl-CoA. (S)-3-Hydroxybutanoyl-CoA + NAD+ <=> Acetoacetyl-CoA + NADH + H+ (R01975, EC 1.1.1.35). Catalysed by 3-hydroxyacyl-CoA dehydrogenase: EGR_03347.
  Acetoacetyl-CoA <=> Acetyl-CoA. 2 Acetyl-CoA <=> CoA + Acetoacetyl-CoA (R00238, EC 2.3.1.9). Catalysed by acetyl-CoA C-acetyltransferase: EGR_02595.
  trans-Hex-2-enoyl-CoA => Hexanoyl-CoA. trans-Hex-2-enoyl-CoA + NADPH + H+ <=> Hexanoyl-CoA + NADP+ (R06985, EC 1.3.1.38). Catalysed by mitochondrial enoyl-[acyl-carrier protein] reductase / trans-2-enoyl-CoA reductase: EGR_09361.
  trans-Oct-2-enoyl-CoA => Octanoyl-CoA. Octanoyl-CoA + NADP+ <=> trans-Oct-2-enoyl-CoA + NADPH + H+ (R03776, EC 1.3.1.38). Catalysed by mitochondrial enoyl-[acyl-carrier protein] reductase / trans-2-enoyl-CoA reductase: EGR_09361.
  trans-Dec-2-enoyl-CoA => Decanoyl-CoA. Decanoyl-CoA + NADP+ <=> trans-Dec-2-enoyl-CoA + NADPH + H+ (R04753, EC 1.3.1.38). Catalysed by mitochondrial enoyl-[acyl-carrier protein] reductase / trans-2-enoyl-CoA reductase: EGR_09361.
  2-trans-Dodecenoyl-CoA => Lauroyl-CoA. Lauroyl-CoA + NADP+ <=> 2-trans-Dodecenoyl-CoA + NADPH + H+ (R03856, EC 1.3.1.38). Catalysed by mitochondrial enoyl-[acyl-carrier protein] reductase / trans-2-enoyl-CoA reductase: EGR_09361.
  trans-Tetradec-2-enoyl-CoA => Tetradecanoyl-CoA. Tetradecanoyl-CoA + NADP+ <=> trans-Tetradec-2-enoyl-CoA + NADPH + H+ (R03989, EC 1.3.1.38). Catalysed by mitochondrial enoyl-[acyl-carrier protein] reductase / trans-2-enoyl-CoA reductase: EGR_09361.
  trans-Hexadec-2-enoyl-CoA => Palmitoyl-CoA. Palmitoyl-CoA + NADP+ <=> trans-Hexadec-2-enoyl-CoA + NADPH + H+ (R01278, EC 1.3.1.38). Catalysed by mitochondrial enoyl-[acyl-carrier protein] reductase / trans-2-enoyl-CoA reductase: EGR_09361.
  Hexadecanoic acid => Palmitoyl-CoA. ATP + Hexadecanoic acid + CoA <=> AMP + Palmitoyl-CoA + Diphosphate (R01280, EC 6.2.1.3). Catalysed by long-chain-fatty-acid---CoA ligase: EGR_00707, EGR_00708, EGR_02438, EGR_03656, EGR_04798, EGR_06760.
  Hexadecanoyl-[acp] => 3-Oxostearoyl-[acp]. Hexadecanoyl-[acp] + Malonyl-[acyl-carrier protein] <=> 3-Oxostearoyl-[acp] + Acyl-carrier protein + CO2 (R07762, EC 2.3.1.179). Catalysed by 3-oxoacyl-[acyl-carrier-protein] synthase II: EGR_01443.
  Palmitoyl-CoA => Hexadecanoic acid. Palmitoyl-CoA + H2O <=> CoA + Hexadecanoic acid (R01274, EC 3.1.2.22). Catalysed by palmitoyl-protein thioesterase: EGR_01013.
  3-Oxostearoyl-CoA => 3-Hydroxyoctadecanoyl-CoA. 3-Oxostearoyl-CoA + NADPH + H+ <=> 3-Hydroxyoctadecanoyl-CoA + NADP+ (R07759, EC 1.1.1.330). Catalysed by 17beta-estradiol 17-dehydrogenase / very-long-chain 3-oxoacyl-CoA reductase: EGR_02767, EGR_09395.
  3-Hydroxyoctadecanoyl-CoA => (2E)-Octadecenoyl-CoA. 3-Hydroxyoctadecanoyl-CoA <=> (2E)-Octadecenoyl-CoA + H2O (R07760, EC 4.2.1.134). Catalysed by very-long-chain (3R)-3-hydroxyacyl-CoA dehydratase: EGR_04347, EGR_05080.
  (2E)-Octadecenoyl-CoA => Stearoyl-CoA. (2E)-Octadecenoyl-CoA + NADPH + H+ <=> Stearoyl-CoA + NADP+ (R07761, EC 1.3.1.93). Catalysed by very-long-chain enoyl-CoA reductase: EGR_03533.
  L-Palmitoylcarnitine => Palmitoyl-CoA. Palmitoyl-CoA + L-Carnitine <=> CoA + L-Palmitoylcarnitine (R01923, EC 2.3.1.21). Catalysed by carnitine O-palmitoyltransferase 1, liver isoform: EGR_04498; carnitine O-palmitoyltransferase 2: EGR_03181.

Other genes on the map:
  EGR_06613: Elongation of very long chain fatty acids protein 7 [K10250; EC 2.3.1.199]

Modules complete in this genome:
  beta-Oxidation, acyl-CoA synthesis (M00086)
  Fatty acid elongation in endoplasmic reticulum (M00415)
